# Two-component system - Methanosarcina siciliae T4/M
KEGG pathway msw02020
Organism: Methanosarcina siciliae T4/M (Prokaryotes > Archaea > Methanobacteriota > Methanosarcina)
Derived from the reference map by orthology, which does not show that the pathway is active here.
Class: Environmental Information Processing > Signal transduction

## Interactions and regulation (reference wiring, genes placed by orthology)
The complex of MSSIT_3908 [cheA]/MSSIT_2653 [cheA] + MSSIT_3912 [mcp]/MSSIT_2648 [mcp] + MSSIT_3913 [cheW]/MSSIT_2649 [cheW] activates MSSIT_3910 [cheY]/MSSIT_2651 [cheY] and MSSIT_3909 [cheB]/MSSIT_2652 [cheB]/MSSIT_0876 [cheBR] by phosphorylation.
MSSIT_3909 [cheB]/MSSIT_2652 [cheB]/MSSIT_0876 [cheBR] inhibits MSSIT_3912 [mcp]/MSSIT_2648 [mcp] by demethylation.
MSSIT_3907 [cheR]/MSSIT_2656 [cheR]/MSSIT_0876 [cheBR] activates MSSIT_3912 [mcp]/MSSIT_2648 [mcp] by methylation.

## Genes
MSSIT_3637: Alkaline phosphatase [K01077; EC 3.1.3.1]
MSSIT_2171: Phosphate ABC transporter, periplasmic phosphate-binding protein PstS [K02040]
MSSIT_2173: Phosphate ABC transporter, periplasmic phosphate-binding protein PstS [K02040]
MSSIT_0790: Phosphate ABC transporter, periplasmic phosphate-binding protein PstS [K02040]
MSSIT_2801: hypothetical protein [K14205; EC 2.3.2.3]
MSSIT_0613: Triphosphoribosyl-dephospho-CoA synthetase [K05966; EC 2.4.2.52]
MSSIT_2055: NAD-dependent malic enzyme [K00027; EC 1.1.1.38]
MSSIT_3474: Nitrogen regulatory protein P-II [K04751]
MSSIT_1435: Glutamine synthetase type I [K01915; EC 6.3.1.2]
MSSIT_3468: Glutamine synthetase type I [K01915; EC 6.3.1.2]
MSSIT_3384: Beta-ketoacyl synthase/thiolase [K00626; EC 2.3.1.9]
MSSIT_3907: Chemotaxis protein methyltransferase CheR [K00575; EC 2.1.1.80]
MSSIT_2656: Chemotaxis protein methyltransferase CheR [K00575; EC 2.1.1.80]
MSSIT_0876: Chemotaxis protein methyltransferase CheR [K13924; EC 2.1.1.80, 3.1.1.61]
MSSIT_3912: Methyl-accepting chemotaxis protein [K03406]
MSSIT_2648: Methyl-accepting chemotaxis protein [K03406]
MSSIT_3913: Positive regulator of CheA protein activity (CheW) [K03408]
MSSIT_2649: Positive regulator of CheA protein activity (CheW) [K03408]
MSSIT_3908: Signal transduction histidine kinase CheA [K03407; EC 2.7.13.3]
MSSIT_2653: Signal transduction histidine kinase CheA [K03407; EC 2.7.13.3]
MSSIT_3910: Chemotaxis regulator - transmits chemoreceptor signals to flagelllar motor components CheY [K03413]
MSSIT_2651: Chemotaxis regulator - transmits chemoreceptor signals to flagelllar motor components CheY [K03413]
MSSIT_3909: Chemotaxis response regulator protein-glutamate methylesterase CheB [K03412; EC 3.1.1.61, 3.5.1.44]
MSSIT_2652: Chemotaxis response regulator protein-glutamate methylesterase CheB [K03412; EC 3.1.1.61, 3.5.1.44]
MSSIT_3911: Two-component response regulator [K11443]
MSSIT_3049: Cytochrome d ubiquinol oxidase subunit I [K00425; EC 7.1.1.7]
MSSIT_3048: Cytochrome d ubiquinol oxidase subunit II [K00426; EC 7.1.1.7]
MSSIT_3773: UDP-N-acetylglucosamine 2-epimerase [K01791; EC 5.1.3.14]
MSSIT_3740: UDP-glucose dehydrogenase [K02472; EC 1.1.1.336]
